One subsystem of DP (cumbof/muODE), a genome-scale metabolic model of an organism or community that the file does not name: 5 reactions and 2 genes.

- H2O + NAD + Benzaldehyde <-> 2 H+ + NADH + Benzoate in the cytosol. Benzaldehyde:NAD+ oxidoreductase (EC 1.2.1.29), no gene assigned.
- H2O + NAD + Gentisate aldehyde <-> 2 H+ + NADH + Gentisate in the cytosol. Gentisate aldehyde:NAD+ oxidoreductase (EC 1.2.1.29), no gene assigned.
- H2O + NAD + 4-Hydroxyphenylacetaldehyde <-> 2 H+ + NADH + 4-Hydroxyphenylacetate in the cytosol. 4-Hydroxyphenylacetaldehyde:NAD+ oxidoreductase (EC 1.2.1.5), no gene assigned.
- H2O + NAD + Protocatechuatealdehyde <-> 2 H+ + NADH + Homoprotocatechuate in the cytosol. 3,4-Dihydroxyphenylacetaldehyde:NAD+ oxidoreductase (EC 1.2.1.3), encoded by DS996351_1_265 or DS996359_1_158.
- H2O + NAD + Cuminaldehyde <-> 2 H+ + NADH + p-Cumate in the cytosol. p-cumic aldehyde:NAD+ oxidoreductase (EC 1.2.1.29), no gene assigned.

Subsystem: 4-nitrotoluene degradation I